Glycolysis and Gluconeogenesis in Paraburkholderia xenovorans LB400
Subsystem of Burkholderia_xenovorans_LB400_SEED_model (yw595/SEED), a genome-scale metabolic model of Paraburkholderia xenovorans LB400. It holds 5 reactions and 8 genes.

reaction | equation | compartment | EC | gene rule | PMID
D-Glyceraldehyde-3-phosphate:NAD+ oxidoreductase(phosphorylating) | NAD + Phosphate + Glyceraldehyde3-phosphate <=> NADH + 1,3-Bisphospho-D-glycerate | cytosol | 1.2.1.13 | peg.5304 | -
ATP:3-phospho-D-glycerate 1-phosphotransferase | ATP + H+ + 3-Phosphoglycerate <=> ADP + 1,3-Bisphospho-D-glycerate | cytosol | 2.7.2.3 | peg.5177 | -
2-Phospho-D-glycerate hydro-lyase | 2-Phospho-D-glycerate <=> H2O + Phosphoenolpyruvate | cytosol | 4.2.1.11 | (peg.3629) or (peg.5577) | -
D-Fructose-1,6-bisphosphate 1-phosphohydrolase | H2O + D-fructose-1,6-bisphosphate => Phosphate + H+ + D-fructose-6-phosphate | cytosol | 3.1.3.11 | (peg.3437) or (peg.4948) | -
2-Phospho-D-glycerate 2,3-phosphomutase | 2-Phospho-D-glycerate <=> 3-Phosphoglycerate | cytosol | 5.4.2.4 | (peg.5258) or (peg.7229) | -